One subsystem of Gut microbiome atlas model msp_0232, a genome-scale metabolic model of Dorea sp. CAG:317 (metagenomic species pangenome msp_0232): 6 reactions.
The model file names no subsystems; reactions are grouped by the subsystem or pathway that their identifiers have in BiGG, VMH, KEGG or MetaCyc, so a group may be only a fragment of its pathway.

- NADPH + H+ + 3-Oxostearoyl-CoA => NADP + 3-Hydroxystearoyl-CoA in the cytosol. rxn07573 (EC 1.1.1.-), no gene assigned.
- H2O + strcoa => CoA + H+ + ocdca in the cytosol. fatty-acid-CoA thioesterase (octadecanoate) (EC 3.1.2.2), no gene assigned.
- H2O + Oleoyl-CoA => CoA + H+ + Oleate in the cytosol. Oleoyl-CoA hydrolase (EC 3.1.2.2), no gene assigned.
- H2O + Linoleoyl-CoA => CoA + H+ + Linoleate in the cytosol. Linoleoyl-CoA hydrolase (EC 3.1.2.2), no gene assigned.
- H2O + alpha-Linolenoyl-CoA => CoA + H+ + Linolenate in the cytosol. rxn11713 (EC 3.1.2.2), no gene assigned.
- H2O + gamma-Linolenoyl-CoA => CoA + H+ + Gamolenic acid in the cytosol. rxn11716 (EC 3.1.2.2), no gene assigned.

Subsystem: Biosynthesis of unsaturated fatty acids